Organism: Homo sapiens
Category: Metabolite Pathway / Metabolic

## Description
A triglyceride (TG, triacylglycerol, TAG, or triacylglyceride) is an ester derived from glycerol and three fatty acids. Triglycerides are the main constituents of body fat in humans and other animals, as well as vegetable fat. They are also present in the blood to enable the bidirectional transference of adipose fat and blood glucose from the liver, and are a major component of human skin oils. (Wikipedia) De novo biosynthesis of triglycerides is also known as the phosphatidic acid pathway, and it is mainly associated with the liver and adipose tissue. All membrane-localized enzymes are coloured dark green in the image. First, dihydroxyacetone phosphate (or glycerone phosphate) from glycolysis is used by the cytosolic enzyme glycerol-3-phosphate dehydrogenase [NAD(+)] to synthesize sn-glycerol 3-phosphate. Second, the mitochondrial outer membrane enzyme glycerol-3-phosphate acyltransferase esterifies an acyl-group to the sn-1 position of sn-glycerol 3-phosphate to form 1-acyl-sn-glycerol 3-phosphate (lysophosphatidic acid or LPA). The next three steps are localized to the endoplasmic reticulum membrane. The enzyme 1-acyl-sn-glycerol-3-phosphate acyltransferase converts LPA into phosphatidic acid (1,2-diacyl-sn-glycerol 3-phosphate) by esterifying an acyl-group to the sn-2 position of the glycerol backbone. Next, magnesium-dependent phosphatidate phosphatase catalyzes the conversion of phosphatidic acid into diacylglycerol. Last, the enzyme diacylglycerol O-acyltransferase synthesizes triacylglycerol from diacylglycerol and a fatty acyl-CoA.

## Proteins
Glycerol-3-phosphate acyltransferase 1, mitochondrial (GPAM, Q9HCL2); Glycerol-3-phosphate dehydrogenase [NAD(+)], cytoplasmic (GPD1, P21695); 1-acyl-sn-glycerol-3-phosphate acyltransferase alpha (AGPAT1, Q99943); Diacylglycerol O-acyltransferase 1 (DGAT1, O75907); Phosphatidate phosphatase LPIN1 (LPIN1, Q14693)

## Metabolites
Coenzyme A; DG(18:0/20:4(8Z,11Z,14Z,17Z)/0:0); Dihydroxyacetone phosphate; Eicosatetraenoyl-CoA; Glycerol 3-phosphate; Hydrogen Ion; LPA(18:0/0:0); NAD; NADH; PA(18:0/20:4(8Z,11Z,14Z,17Z)); Phosphate; Stearoyl-CoA; TG(18:0/20:4(8Z,11Z,14Z,17Z)/18:0); Water

## Steps
1. NADH + Dihydroxyacetone phosphate + Hydrogen Ion => NAD + Glycerol 3-phosphate; catalyst: Glycerol-3-phosphate dehydrogenase [NAD(+)], cytoplasmic (GPD1)
2. Stearoyl-CoA + Glycerol 3-phosphate => Coenzyme A + LPA(18:0/0:0); catalyst: Glycerol-3-phosphate acyltransferase 1, mitochondrial (GPAM)
3. LPA(18:0/0:0) + Eicosatetraenoyl-CoA => Coenzyme A + PA(18:0/20:4(8Z,11Z,14Z,17Z)); catalyst: 1-acyl-sn-glycerol-3-phosphate acyltransferase alpha (AGPAT1)
4. Water + PA(18:0/20:4(8Z,11Z,14Z,17Z)) => DG(18:0/20:4(8Z,11Z,14Z,17Z)/0:0) + Phosphate; catalyst: Phosphatidate phosphatase LPIN1 (LPIN1)
5. DG(18:0/20:4(8Z,11Z,14Z,17Z)/0:0) + Stearoyl-CoA => Coenzyme A + TG(18:0/20:4(8Z,11Z,14Z,17Z)/18:0); catalyst: Diacylglycerol O-acyltransferase 1 (DGAT1)

## Linked pathways
Glycolysis via Dihydroxyacetone phosphate

## References
PMID 18238778, PMID 21873652, PMID 16214399, PMID 8944226, PMID 24549054, PMID 7772607, PMID 14702039, PMID 17974005

Pathway: De Novo Triacylglycerol Biosynthesis TG(18:0/20:4(8Z,11Z,14Z,17Z)/18:0) (SMP0018767, PW019642)